One subsystem of bin1 (pavan-kumar-s/community_modelling), a genome-scale metabolic model of an organism or community that the file does not name: 12 reactions and 8 genes.

- H2O + L-Arabinono-1,5-lactone => H+ + L-Arabinonate in the cytosol. L-Arabinono-1,5-lactone lactonohydrolase (EC 3.1.1.17), no gene assigned.
- H2O + L-Gulonolactone <=> H+ + Gulonate in the cytosol. L-Gulono-1,4-lactone lactonohydrolase (EC 3.1.1.17), no gene assigned. KEGG R02933; MetaNetX MNXR100250.
- H2O + 2-Oxepanone => H+ + 6-Hydroxyhexanoate in the cytosol. epsilon-Caprolactone lactonohydrolase (EC 3.1.1.17), no gene assigned. KEGG R03751; MetaNetX MNXR108397.
- H2O + Dehydroascorbate => 2,3-Dioxo-L-gulonate in the cytosol. L-Dehydroascorbate lactonohydrolase (EC 3.1.1.17), no gene assigned. KEGG R04785; MetaNetX MNXR97151.
- D-Glucose + Q => Gluconolactone + QH2 in the cytosol. D-glucose:ubiquinone oxidoreductase (EC 1.1.5.2), encoded by NODE_1_861858_859549 or NODE_1_1416686_1414371 or NODE_5_306712_304325.
- H2O + Gluconolactone => H+ + GLCN in the cytosol. D-Glucono-1,5-lactone lactonohydrolase (EC 3.1.1.17), no gene assigned. KEGG R01519; MetaNetX MNXR107037.
- H+ + FAD + GLCN => FADH2 + 2-Dehydro-D-gluconate in the cytosol. D-Gluconate:(acceptor) 2-oxidoreductase (EC 1.1.99.3), encoded by NODE_1_1435694_1435074 and NODE_1_1433141_1431825 and NODE_1_1434990_1433164. KEGG R01741; MetaNetX MNXR107149.
- ATP + 2-Dehydro-D-gluconate => ADP + 6-Phospho-2-dehydro-D-gluconate in the cytosol. ATP:2-dehydro-D-gluconate 6-phosphate (EC 2.7.1.13), encoded by NODE_11_24092_25015 or NODE_8_71401_70475. KEGG R02658; MetaNetX MNXR94789.
- NADH + 6-Phospho-2-dehydro-D-gluconate => NAD + 6-Phospho-D-gluconate in the cytosol. 6-Phospho-2-dehydro-D-gluconate:NAD+ 2-oxidoreductase (EC 1.1.1.43), encoded by NODE_1_1434990_1433164. KEGG R02032; MetaNetX MNXR107282.
- NADPH + 6-Phospho-2-dehydro-D-gluconate => NADP + 6-Phospho-D-gluconate in the cytosol. 6-phospho-D-gluconate:NADP+ 2-oxidoreductase (EC 1.1.1.43), encoded by NODE_1_1434990_1433164. KEGG R02034; MetaNetX MNXR102540.
- beta-D-Glucose + Q => Gluconolactone + QH2 in the cytosol. D-glucose:ubiquinone oxidoreductase (EC 1.1.5.2), encoded by NODE_1_861858_859549 or NODE_1_1416686_1414371 or NODE_5_306712_304325.
- Q + ALPHA-D-GLUCOSE => Gluconolactone + QH2 in the cytosol. D-glucose:ubiquinone oxidoreductase (EC 1.1.5.2), encoded by NODE_1_861858_859549 or NODE_1_1416686_1414371 or NODE_5_306712_304325.

Subsystem: glucose degradation (oxidative)